One subsystem of AGORA2 Clostridioides difficile 050 P50 2011, a genome-scale metabolic model of Clostridioides difficile 050 P50 2011, version 2.01: 14 reactions and 16 genes.

- 2-Hydroxybutyrate + NAD+ <=> 2-Oxobutanoate + H+ + NADH in the cytosol. 2-Hydroxybutyrate:NAD+ Oxidoreductase (EC 1.1.1.27), encoded by WP_003430565.1 or HMPREF1123_RS04995. Rhea 36374; KEGG R01000; MetaNetX MNXR94796.
- 2-Oxobutanoate + CoA => Formate + Propanoyl-CoA in the cytosol. 2-Oxobutanoate formate lyase (EC 2.3.1.54), encoded by HMPREF1123_RS02515 or HMPREF1123_RS11925 or HMPREF1123_RS12725 or HMPREF1123_RS11455. MetaNetX MNXR3938.
- H2O + Oxaloacetate + Propanoyl-CoA => 2-methylcitrate(3-) + CoA + H+ in the cytosol. 2-Methylcitrate Synthase (EC 2.3.3.5), no gene assigned. Rhea 23783; KEGG R00931; MetaNetX MNXR101417.
- 2-methylcitrate(3-) => (Z)-but-2-ene-1,2,3-tricarboxylate + H2O in the cytosol. 2-methylcitrate dehydratase (EC 4.2.1.79), no gene assigned. MetaNetX MNXR33677.
- (Z)-but-2-ene-1,2,3-tricarboxylate + H2O <=> (2S,3R)-3-hydroxybutane-1,2,3-tricarboxylate in the cytosol. 2-Methylisocitrate Dehydratase (EC 4.2.1.99), no gene assigned. MetaNetX MNXR3548.
- (2S,3R)-3-hydroxybutane-1,2,3-tricarboxylate <=> Pyruvate + Succinate in the cytosol. methylisocitrate lyase (EC 4.1.3.30), no gene assigned. MetaNetX MNXR3442.
- Malonyl-CoA + Pyruvate <=> Acetyl-CoA + Oxaloacetate in the cytosol. Malonyl CoA pyruvate carboxytransferase, encoded by HMPREF1123_RS11335 or WP_003425362.1. MetaNetX MNXR14578.
- (S)-methylmalonyl-CoA(5-) + Pyruvate <=> Oxaloacetate + Propanoyl-CoA in the cytosol. S 2 Methyl 3 oxopropanoyl CoA pyruvate carboxyltransferase, encoded by WP_003425362.1 or HMPREF1123_RS11335. MetaNetX MNXR84576.
- choloyl-CoA(4-) + Propanoyl-CoA <=> 3alpha,7alpha,12alpha-trihydroxy-24-oxo-5beta-cholestan-26-oyl-CoA(4-) + CoA in the cytosol. Propanoyl-CoA:acetyl-CoA C-acyltransferase, encoded by HMPREF1123_RS00520.
- phosphate + Propanoyl-CoA => CoA + Propanoyl phosphate in the cytosol. Phosphate acetyltransferase (EC 2.3.1.8), no gene assigned. MetaNetX MNXR4501.
- ADP + Propanoyl phosphate <=> ATP + Propionate in the cytosol. Propionate kinase (EC 2.7.2.1), encoded by HMPREF1123_RS02810 or KNZ77_RS05735 [WP_003438096.1]. MetaNetX MNXR4375.
- Acetoacetate + ATP + CoA => Acetoacetyl-CoA + AMP + Diphosphate in the cytosol. Acetoacetyl Coenzyme A:Acetate Coa-Transferase (EC 6.2.1.16), encoded by unknown gene and HMPREF1123_RS11685. Rhea 16120; KEGG R01357; MetaNetX MNXR95136.
- ATP + H+ + Isobutyrate, 2-Methylpropanoate <=> 2-Methylpropanoyl phosphate + ADP in the cytosol. ATP:branched-chain-fatty-acid 1-phosphotransferase, encoded by WP_003428226.1 or WP_003424287.1.
- CoA + 3-oxopropanoate + NADP+ <=> H+ + Malonyl-CoA + NADPH in the cytosol. 3-Oxopropanoate:NADP+ oxidoreductase (decarboxylating, CoA-acetylating), encoded by HMPREF1123_RS17420 or WP_003428055.1. MetaNetX MNXR8994.

Subsystem: Propanoate metabolism